One subsystem of B3R18 (sirno/niche_expansion_data), a genome-scale metabolic model of an organism or community that the file does not name: 82 reactions and 59 genes.
The model file names no subsystems; reactions are grouped by the subsystem or pathway that their identifiers have in BiGG, VMH, KEGG or MetaCyc, so a group may be only a fragment of its pathway.

1. 2 Phosphoglycolate transport inout via proton symport
   H+ [extracellular space] + 2-Phosphoglycolate [extracellular space] <=> 2-Phosphoglycolate [cytosol] + H+ [cytosol]

2. L arabinitol transport via passive diffusion
   L Arabinitol [extracellular space] <=> L Arabinitol [cytosol]

3. Adenosine transport in via proton symport
   Adenosine [extracellular space] + H+ [extracellular space] => Adenosine [cytosol] + H+ [cytosol]
   Genes: SEED_fig_6666666_289155_peg_3513

4. L-alanine transport via ABC system
   ATP [cytosol] + H2O [cytosol] + L-Alanine [extracellular space] => ADP [cytosol] + L-Alanine [cytosol] + H+ [cytosol] + Phosphate [cytosol]
   Genes: SEED_fig_6666666_289155_peg_2162

5. L-arabinose transport via proton symport
   L-Arabinose [extracellular space] + H+ [extracellular space] <=> L-Arabinose [cytosol] + H+ [cytosol]
   Genes: SEED_fig_6666666_289155_peg_1993 or SEED_fig_6666666_289155_peg_2816

6. L-aspartate transport via ABC system, EC 3.6.3.21
   ATP [cytosol] + H2O [cytosol] + L-Aspartate [extracellular space] => ADP [cytosol] + L-Aspartate [cytosol] + H+ [cytosol] + Phosphate [cytosol]
   Genes: SEED_fig_6666666_289155_peg_22

7. L aspartate reversible transport via proton symport
   L-Aspartate [extracellular space] + H+ [extracellular space] <=> L-Aspartate [cytosol] + H+ [cytosol]
   Genes: SEED_fig_6666666_289155_peg_1944

8. Cadmium transport out via ABC system, EC 3.6.3.46
   ATP [cytosol] + Cadmium [cytosol] + H2O [cytosol] => ADP [cytosol] + H+ [cytosol] + Phosphate [cytosol] + Cadmium [extracellular space]
   Genes: SEED_fig_6666666_289155_peg_3424

9. Choline transport via ABC system
   ATP [cytosol] + H2O [cytosol] + Choline [extracellular space] => ADP [cytosol] + Choline [cytosol] + H+ [cytosol] + Phosphate [cytosol]
   Genes: SEED_fig_6666666_289155_peg_1150 or SEED_fig_6666666_289155_peg_1895 or SEED_fig_6666666_289155_peg_881

10. Chromate transport out via proton antiport
   H+ [extracellular space] + Chromate [cytosol] => H+ [cytosol] + Chromate [extracellular space]

11. Cytosine transport in via proton symport
   Cytosine [extracellular space] + H+ [extracellular space] => Cytosine [cytosol] + H+ [cytosol]
   Genes: SEED_fig_6666666_289155_peg_1109

12. Copper export via ATPase, EC 3.6.3.4
   ATP [cytosol] + Cu2+ [cytosol] + H2O [cytosol] => ADP [cytosol] + H+ [cytosol] + Phosphate [cytosol] + Cu2+ [extracellular space]
   Genes: SEED_fig_6666666_289155_peg_1013

13. Cytidine transport in via proton symport
   Cytidine [extracellular space] + H+ [extracellular space] => Cytidine [cytosol] + H+ [cytosol]
   Genes: SEED_fig_6666666_289155_peg_3513

14. Diacetyl transport out via proton antiport
   H+ [extracellular space] + Diacetyl [cytosol] => H+ [cytosol] + Diacetyl [extracellular space]

15. D-alanine transport via proton symport
   D-Alanine [extracellular space] + H+ [extracellular space] <=> D-Alanine [cytosol] + H+ [cytosol]
   Genes: SEED_fig_6666666_289155_peg_1617 or SEED_fig_6666666_289155_peg_3065

16. Dextrin transport in via proton symport
   H+ [extracellular space] + Dextrin [extracellular space] => H+ [cytosol] + Dextrin [cytosol]

17. D-serine transport via proton symport
   H+ [extracellular space] + D-Serine [extracellular space] <=> H+ [cytosol] + D-Serine [cytosol]
   Genes: SEED_fig_6666666_289155_peg_1617

18. Iron (II) transport via ABC system
   ATP [cytosol] + H2O [cytosol] + Fe2+ [extracellular space] => ADP [cytosol] + Fe2+ [cytosol] + H+ [cytosol] + Phosphate [cytosol]
   Genes: SEED_fig_6666666_289155_peg_2 or SEED_fig_6666666_289155_peg_691 or SEED_fig_6666666_289155_peg_692

19. Iron (III) transport via ABC system, EC 3.6.3.30
   ATP [cytosol] + H2O [cytosol] + Fe3+ [extracellular space] => ADP [cytosol] + Fe3+ [cytosol] + H+ [cytosol] + Phosphate [cytosol]
   Genes: SEED_fig_6666666_289155_peg_1895 or SEED_fig_6666666_289155_peg_2 or SEED_fig_6666666_289155_peg_2576

20. Iron  III  dicitrate transport via ABC system
   ATP [cytosol] + H2O [cytosol] + 2 Citrate [extracellular space] + Fe3+ [extracellular space] => ADP [cytosol] + 2 Citrate [cytosol] + Fe3+ [cytosol] + H+ [cytosol] + Phosphate [cytosol]
   Genes: SEED_fig_6666666_289155_peg_2 or SEED_fig_6666666_289155_peg_2694 or SEED_fig_6666666_289155_peg_3866

21. D-galactose transport via ABC system, EC 3.6.3.17
   ATP [cytosol] + H2O [cytosol] + D-Galactose [extracellular space] => ADP [cytosol] + D-Galactose [cytosol] + H+ [cytosol] + Phosphate [cytosol]
   Genes: SEED_fig_6666666_289155_peg_476

22. D-galactonate transport via proton symport, reversible
   D-Galactonate [extracellular space] + H+ [extracellular space] <=> D-Galactonate [cytosol] + H+ [cytosol]
   Genes: SEED_fig_6666666_289155_peg_2495

23. D galactose transport in via proton symport
   D-Galactose [extracellular space] + H+ [extracellular space] => D-Galactose [cytosol] + H+ [cytosol]
   Genes: SEED_fig_6666666_289155_peg_1993

24. D-galacturonate transport via proton symport, reversible
   D-Galacturonate [extracellular space] + H+ [extracellular space] <=> D-Galacturonate [cytosol] + H+ [cytosol]
   Genes: SEED_fig_6666666_289155_peg_1019 or SEED_fig_6666666_289155_peg_2811 or SEED_fig_6666666_289155_peg_76

25. D-gluconate transport via proton symport, reversible
   D-Gluconate [extracellular space] + H+ [extracellular space] <=> D-Gluconate [cytosol] + H+ [cytosol]
   Genes: SEED_fig_6666666_289155_peg_1357

26. D-glucuronate transport via proton symport, reversible
   D-Glucuronate [extracellular space] + H+ [extracellular space] <=> D-Glucuronate [cytosol] + H+ [cytosol]
   Genes: SEED_fig_6666666_289155_peg_1019 or SEED_fig_6666666_289155_peg_2811 or SEED_fig_6666666_289155_peg_76

27. L-glutamine transport via ABC system, EC 3.6.3.21
   ATP [cytosol] + H2O [cytosol] + L-Glutamine [extracellular space] => ADP [cytosol] + L-Glutamine [cytosol] + H+ [cytosol] + Phosphate [cytosol]
   Genes: SEED_fig_6666666_289155_peg_22 or SEED_fig_6666666_289155_peg_2576 or SEED_fig_6666666_289155_peg_3951

28. L-glutamate transport via ABC system, EC 3.6.3.21
   ATP [cytosol] + H2O [cytosol] + L-Glutamate [extracellular space] => ADP [cytosol] + L-Glutamate [cytosol] + H+ [cytosol] + Phosphate [cytosol]
   Genes: SEED_fig_6666666_289155_peg_22 or SEED_fig_6666666_289155_peg_3525

29. L glutamate transport via proton symport  reversible
   L-Glutamate [extracellular space] + H+ [extracellular space] <=> L-Glutamate [cytosol] + H+ [cytosol]
   Genes: SEED_fig_6666666_289155_peg_1944

30. Glucan transport via ATP transporter
   ATP [cytosol] + H2O [cytosol] + Beta-1,3/1,4-glucan (Barley, n=6, Glc beta1->3,4 Glc) [extracellular space] => ADP [cytosol] + H+ [cytosol] + Phosphate [cytosol] + Beta-1,3/1,4-glucan (Barley, n=6, Glc beta1->3,4 Glc) [cytosol]

31. Glucan transport via ATP transporter
   ATP [cytosol] + H2O [cytosol] + Beta-1,3/1,4-glucan (Barley, n=4, Glc beta1->3,4 Glc) [extracellular space] => ADP [cytosol] + H+ [cytosol] + Phosphate [cytosol] + Beta-1,3/1,4-glucan (Barley, n=4, Glc beta1->3,4 Glc) [cytosol]

32. Na+/glutamate symport
   L-Glutamate [extracellular space] + Sodium [extracellular space] => L-Glutamate [cytosol] + Sodium [cytosol]
   Genes: SEED_fig_6666666_289155_peg_1944

33. Glycine betaine transport via ABC system
   ATP [cytosol] + H2O [cytosol] + Glycine betaine [extracellular space] => ADP [cytosol] + Glycine betaine [cytosol] + H+ [cytosol] + Phosphate [cytosol]
   Genes: SEED_fig_6666666_289155_peg_1838 or SEED_fig_6666666_289155_peg_1895 or SEED_fig_6666666_289155_peg_881

34. Glycine betaine transport via proton symport, reversible
   Glycine betaine [extracellular space] + H+ [extracellular space] <=> Glycine betaine [cytosol] + H+ [cytosol]
   Genes: SEED_fig_6666666_289155_peg_139

35. Sn-Glycerol 3-phosphate transport via ABC system, EC 3.6.3.20
   ATP [cytosol] + H2O [cytosol] + Glycerol 3-phosphate [extracellular space] => ADP [cytosol] + Glycerol 3-phosphate [cytosol] + H+ [cytosol] + Phosphate [cytosol]
   Genes: SEED_fig_6666666_289155_peg_1150

36. Glycerol transport via uniport (facilitated diffusion)
   Glycerol [extracellular space] => Glycerol [cytosol]
   Genes: SEED_fig_6666666_289155_peg_3918

37. Hexadecanoate transport via proton symport
   H+ [periplasm] + Hexadecanoate (n-C16:0) [periplasm] => H+ [cytosol] + Hexadecanoate (n-C16:0) [cytosol]
   Genes: SEED_fig_6666666_289155_peg_2631

38. Hexanesulfonate transport via ABC system
   ATP [cytosol] + H2O [cytosol] + Hexanesulfonate [extracellular space] => ADP [cytosol] + H+ [cytosol] + Phosphate [cytosol] + Hexanesulfonate [cytosol]
   Genes: SEED_fig_6666666_289155_peg_1150

39. L-isoleucine transport via ABC system
   ATP [cytosol] + H2O [cytosol] + L-Isoleucine [extracellular space] => ADP [cytosol] + H+ [cytosol] + L-Isoleucine [cytosol] + Phosphate [cytosol]
   Genes: SEED_fig_6666666_289155_peg_2162

40. L isoleucine reversible transport via proton symport
   H+ [extracellular space] + L-Isoleucine [extracellular space] <=> H+ [cytosol] + L-Isoleucine [cytosol]
   Genes: SEED_fig_6666666_289155_peg_829

41. Inositol transport in via proton symport
   H+ [extracellular space] + Myo-Inositol [extracellular space] <=> H+ [cytosol] + Myo-Inositol [cytosol]

42. Potassium transport via uniport (facilitated diffusion)
   Potassium [extracellular space] => Potassium [cytosol]
   Genes: SEED_fig_6666666_289155_peg_2600

43. Lactose transport via PEP:Pyr PTS
   Phosphoenolpyruvate [cytosol] + Lactose [extracellular space] => Pyruvate [cytosol] + Lactose-6-phosphate [cytosol]

44. L-leucine transport via ABC system
   ATP [cytosol] + H2O [cytosol] + L-Leucine [extracellular space] => ADP [cytosol] + H+ [cytosol] + L-Leucine [cytosol] + Phosphate [cytosol]
   Genes: SEED_fig_6666666_289155_peg_2162

45. L leucine reversible transport via proton symport
   H+ [extracellular space] + L-Leucine [extracellular space] <=> H+ [cytosol] + L-Leucine [cytosol]
   Genes: SEED_fig_6666666_289155_peg_829

46. L lysine transport out via proton antiport reversible
   L-Lysine [cytosol] + H+ [extracellular space] => H+ [cytosol] + L-Lysine [extracellular space]
   Genes: SEED_fig_6666666_289155_peg_3860

47. D malate transport in via proton symport
   H+ [extracellular space] + D-Malate [extracellular space] => H+ [cytosol] + D-Malate [cytosol]

48. Malate HNa lactate antiporter
   L-Lactate [cytosol] + Sodium [cytosol] + 2 H+ [extracellular space] + L-Malate [extracellular space] => 2 H+ [cytosol] + L-Malate [cytosol] + L-Lactate [extracellular space] + Sodium [extracellular space]
   Genes: SEED_fig_6666666_289155_peg_2450

49. Maltose transport via ABC system, EC 3.6.3.19
   ATP [cytosol] + H2O [cytosol] + Maltose [extracellular space] => ADP [cytosol] + H+ [cytosol] + Maltose [cytosol] + Phosphate [cytosol]
   Genes: SEED_fig_6666666_289155_peg_1150

50. MALTHPabc
   ATP [cytosol] + H2O [cytosol] + Maltoheptaose [extracellular space] => ADP [cytosol] + H+ [cytosol] + Maltoheptaose [cytosol] + Phosphate [cytosol]

51. L-methionine transport via ABC system
   ATP [cytosol] + H2O [cytosol] + L-Methionine [extracellular space] => ADP [cytosol] + H+ [cytosol] + L-Methionine [cytosol] + Phosphate [cytosol]
   Genes: SEED_fig_6666666_289155_peg_282 or SEED_fig_6666666_289155_peg_3525

52. L methionine S oxide transport via ABC system
   ATP [cytosol] + H2O [cytosol] + L Methionine S oxide [extracellular space] => ADP [cytosol] + H+ [cytosol] + Phosphate [cytosol] + L Methionine S oxide [cytosol]
   Genes: SEED_fig_6666666_289155_peg_3525

53. Magnesium transport in/out via permease (no H+)
   Magnesium [extracellular space] => Magnesium [cytosol]
   Genes: SEED_fig_6666666_289155_peg_1334 or SEED_fig_6666666_289155_peg_1756

54. Manganese transport via ABC system, EC 3.6.3.35
   ATP [cytosol] + H2O [cytosol] + Mn2+ [extracellular space] => ADP [cytosol] + H+ [cytosol] + Mn2+ [cytosol] + Phosphate [cytosol]
   Genes: SEED_fig_6666666_289155_peg_2

55. Manganese transport in via proton symport
   H+ [extracellular space] + Mn2+ [extracellular space] => H+ [cytosol] + Mn2+ [cytosol]
   Genes: SEED_fig_6666666_289155_peg_80

56. Molybdate transport via ABC system, EC 3.6.3.29
   ATP [cytosol] + H2O [cytosol] + Molybdate [extracellular space] => ADP [cytosol] + H+ [cytosol] + Molybdate [cytosol] + Phosphate [cytosol]
   Genes: SEED_fig_6666666_289155_peg_887

57. Methanesulfonate transport via ABC system
   ATP [cytosol] + H2O [cytosol] + Methanesulfonate [extracellular space] => ADP [cytosol] + H+ [cytosol] + Methanesulfonate [cytosol] + Phosphate [cytosol]
   Genes: SEED_fig_6666666_289155_peg_1150

58. NADH: quinone oxidoreductas, NQR-type
   4 H+ [cytosol] + Sodium [cytosol] + Nicotinamide adenine dinucleotide - reduced [cytosol] + Ubiquinone-8 [cytosol] => Nicotinamide adenine dinucleotide [cytosol] + Ubiquinol-8 [cytosol] + 3 H+ [periplasm] + Sodium [periplasm]
   Genes: SEED_fig_6666666_289155_peg_3384 and SEED_fig_6666666_289155_peg_3385 and SEED_fig_6666666_289155_peg_3386 and SEED_fig_6666666_289155_peg_3388 and SEED_fig_6666666_289155_peg_3389

59. Active co2 transporter facilitator (periplasm)
   3 H+ [cytosol] + H2O [cytosol] + Nicotinamide adenine dinucleotide phosphate - reduced [cytosol] + CO2 [periplasm] + Plastoquinone [periplasm] => Bicarbonate [cytosol] + Nicotinamide adenine dinucleotide phosphate [cytosol] + 3 H+ [periplasm] + Plastoquinol [periplasm]

60. Ammonia ireversible transport (periplasm)
   H+ [periplasm] + Ammonium [periplasm] => H+ [cytosol] + Ammonium [cytosol]
   Genes: SEED_fig_6666666_289155_peg_3818

61. Nickel transport via ABC system, EC 3.6.3.24
   ATP [cytosol] + H2O [cytosol] + Nickel [extracellular space] => ADP [cytosol] + H+ [cytosol] + Nickel [cytosol] + Phosphate [cytosol]
   Genes: SEED_fig_6666666_289155_peg_22

62. L-proline transport via ABC system
   ATP [cytosol] + H2O [cytosol] + L-Proline [extracellular space] => ADP [cytosol] + H+ [cytosol] + Phosphate [cytosol] + L-Proline [cytosol]
   Genes: SEED_fig_6666666_289155_peg_1838 or SEED_fig_6666666_289155_peg_1895 or SEED_fig_6666666_289155_peg_881

63. O Phospho L serine transport in via proton symport
   H+ [extracellular space] + O-Phospho-L-serine [extracellular space] <=> H+ [cytosol] + O-Phospho-L-serine [cytosol]

64. Putrescine transport via ABC system, EC 3.6.3.31
   ATP [cytosol] + H2O [cytosol] + Putrescine [extracellular space] => ADP [cytosol] + H+ [cytosol] + Phosphate [cytosol] + Putrescine [cytosol]
   Genes: SEED_fig_6666666_289155_peg_886

65. L-serine transport via ABC system (periplasm)
   ATP [cytosol] + H2O [cytosol] + L-Serine [periplasm] => ADP [cytosol] + H+ [cytosol] + Phosphate [cytosol] + L-Serine [cytosol]
   Genes: SEED_fig_6666666_289155_peg_3322

66. Sulfate transport in via proton symport
   H+ [extracellular space] + Sulfate [extracellular space] => H+ [cytosol] + Sulfate [cytosol]
   Genes: SEED_fig_6666666_289155_peg_1168 or SEED_fig_6666666_289155_peg_1206 or SEED_fig_6666666_289155_peg_95

67. Spermidine transport via ABC system, EC 3.6.3.31
   ATP [cytosol] + H2O [cytosol] + Spermidine [extracellular space] => ADP [cytosol] + H+ [cytosol] + Phosphate [cytosol] + Spermidine [cytosol]
   Genes: SEED_fig_6666666_289155_peg_1150 or SEED_fig_6666666_289155_peg_886

68. Sulfur diffusion
   Sulfur [extracellular space] <=> Sulfur [cytosol]
   Genes: none (spontaneous)

69. Tartrate/succinate antiporter
   Succinate [cytosol] + L-tartrate [extracellular space] <=> L-tartrate [cytosol] + Succinate [extracellular space]

70. Taurine transport via ABC system, EC 3.6.3.36
   ATP [cytosol] + H2O [cytosol] + Taurine [extracellular space] => ADP [cytosol] + H+ [cytosol] + Phosphate [cytosol] + Taurine [cytosol]
   Genes: SEED_fig_6666666_289155_peg_1150

71. Thymidine transport in via proton symport
   H+ [extracellular space] + Thymidine [extracellular space] => H+ [cytosol] + Thymidine [cytosol]
   Genes: SEED_fig_6666666_289155_peg_3513

72. L-valine transport via ABC system
   ATP [cytosol] + H2O [cytosol] + L-Valine [extracellular space] => ADP [cytosol] + H+ [cytosol] + Phosphate [cytosol] + L-Valine [cytosol]
   Genes: SEED_fig_6666666_289155_peg_2162

73. L valine reversible transport via proton symport
   H+ [extracellular space] + L-Valine [extracellular space] <=> H+ [cytosol] + L-Valine [cytosol]
   Genes: SEED_fig_6666666_289155_peg_829

74. D-xylose transport via ABC system
   ATP [cytosol] + H2O [cytosol] + D-Xylose [extracellular space] => ADP [cytosol] + H+ [cytosol] + Phosphate [cytosol] + D-Xylose [cytosol]
   Genes: SEED_fig_6666666_289155_peg_2039

75. D-xylose transport in via proton symport
   H+ [extracellular space] + D-Xylose [extracellular space] => H+ [cytosol] + D-Xylose [cytosol]
   Genes: SEED_fig_6666666_289155_peg_1993

76. Zinc transport via ABC system, EC 3.6.3.5
   ATP [cytosol] + H2O [cytosol] + Zinc [extracellular space] => ADP [cytosol] + H+ [cytosol] + Phosphate [cytosol] + Zinc [cytosol]
   Genes: SEED_fig_6666666_289155_peg_2

77. Acetoin transport via ABC system
   ATP [cytosol] + H2O [cytosol] + R Acetoin [extracellular space] => ADP [cytosol] + H+ [cytosol] + Phosphate [cytosol] + R Acetoin [cytosol]
   Genes: SEED_fig_6666666_289155_peg_281 and SEED_fig_6666666_289155_peg_40 and SEED_fig_6666666_289155_peg_881

78. Acetoin efflux  via ABC system
   ATP [cytosol] + H2O [cytosol] + R Acetoin [cytosol] => ADP [cytosol] + H+ [cytosol] + Phosphate [cytosol] + R Acetoin [extracellular space]
   Genes: SEED_fig_6666666_289155_peg_281 and SEED_fig_6666666_289155_peg_40 and SEED_fig_6666666_289155_peg_881

79. Cobalt transport via ABC system
   ATP [cytosol] + H2O [cytosol] + Co2+ [extracellular space] => ADP [cytosol] + Co2+ [cytosol] + H+ [cytosol] + Phosphate [cytosol]
   Genes: SEED_fig_6666666_289155_peg_1511 or SEED_fig_6666666_289155_peg_2 or SEED_fig_6666666_289155_peg_3269

80. Cobalt (Co+2) transport via diffusion (extracellular to cytoplasm)
   Co2+ [cytosol] <=> Co2+ [extracellular space]
   Genes: SEED_fig_6666666_289155_peg_1756

81. D-ribose transport via ABC system, EC 3.6.3.17
   ATP [cytosol] + H2O [cytosol] + D-Ribose [extracellular space] => ADP [cytosol] + H+ [cytosol] + Phosphate [cytosol] + D-Ribose [cytosol]
   Genes: SEED_fig_6666666_289155_peg_476 or (SEED_fig_6666666_289155_peg_475 and SEED_fig_6666666_289155_peg_476) or (SEED_fig_6666666_289155_peg_475 and SEED_fig_6666666_289155_peg_476 and SEED_fig_6666666_289155_peg_477)

82. D ribose transport out via ABC system
   ATP [cytosol] + H2O [cytosol] + D-Ribose [cytosol] => ADP [cytosol] + H+ [cytosol] + Phosphate [cytosol] + D-Ribose [extracellular space]
   Genes: SEED_fig_6666666_289155_peg_475 and SEED_fig_6666666_289155_peg_476 and SEED_fig_6666666_289155_peg_477

Subsystem: Transport